Faecimonas_sp017886705_corn_gapFilled_adapted (ParkinsonLab/Chicken_microbiome): ethylene glycol degradation
Organism: an organism or community that the file does not name
6 reactions and 3 genes.

reaction | equation | compartment | EC | gene rule | PMID
rxn01305_c0: 1,2-Ethanediol:NAD+ oxidoreductase | NAD + 1,2-Ethanediol ⇌ H+ + NADH + Glycolaldehyde | cytosol | 1.1.1.77 | k141_131_5611_6759 or k141_180_23451_20896 | -
rxn00979_c0: glycolaldehyde:NAD+ oxidoreductase | H2O + NAD + Glycolaldehyde ⇌ 2 H+ + NADH + Glycolate | cytosol | 1.2.1.21 | k141_131_7988_9412 | -
rxn01615_c0: Propane-1,2-diol:NAD+ oxidoreductase | NAD + 1,2-Propanediol ⇌ H+ + NADH + L-Lactaldehyde | cytosol | 1.1.1.77 | k141_131_5611_6759 or k141_180_23451_20896 | -
rxn01053_c0: (S)-lactaldehyde:NAD+ oxidoreductase | H2O + NAD + L-Lactaldehyde → 2 H+ + NADH + L-Lactate | cytosol | 1.2.1.21 | k141_131_7988_9412 | -
rxn15317_c0: (S)-Propane-1,2-diol:NAD+ oxidoreductase | NAD + (2S)-propane-1,2-diol ⇌ H+ + NADH + L-Lactaldehyde | cytosol | 1.1.1.77 | k141_131_5611_6759 or k141_180_23451_20896 | -
rxn02209_c0: (R)-Propane-1,2-diol:NAD+ oxidoreductase | NAD + (R)-1,2-Propanediol ⇌ H+ + NADH + D-Lactaldehyde | cytosol | 1.1.1.77 | k141_131_5611_6759 or k141_180_23451_20896 | -